AGORA2 Salmonella enterica subsp enterica serovar Typhimurium str STm4: genome-scale metabolic model of Salmonella enterica subsp enterica serovar Typhimurium str STm4 (version 2.01)
AGORA2 reconstructs the metabolism of human-associated microbes: drafts from KBase/ModelSEED refined with the DEMETER pipeline (Heinken et al. 2023, PMID 36658342).

The model has 2374 reactions, 2140 metabolites and 1453 genes. Metabolites by compartment: cytosol 1718, extracellular space 211, periplasm 211.

Subsystems (reactions, genes):
- Transport, periplasmatic: 441, 0
- Exchange/demand reaction: 229, 114
- Glycerophospholipid metabolism: 203, 69
- Fatty acid synthesis: 131, 11
- Nucleotide interconversion: 86, 70
- Xenobiotics metabolism: 47, 40
- Arginine and proline metabolism: 46, 72
- Cell wall biosynthesis: 38, 40
- Glycolysis/gluconeogenesis: 37, 63
- Valine, leucine, and isoleucine metabolism: 36, 42
- Vitamin B12 metabolism: 36, 30
- Pyruvate metabolism: 34, 67
- Pentose phosphate pathway: 32, 51
- Reactions with no subsystem: 32, 22
- Pentose and glucuronate interconversions: 31, 54
- Lipopolysaccharide biosynthesis: 30, 33
- Methionine and cysteine metabolism: 29, 37
- Folate metabolism: 29, 31
- Fructose and mannose metabolism: 29, 60
- Ubiquinone and other terpenoid-quinone biosynthesis: 24, 18
- Starch and sucrose metabolism: 24, 26
- Citric acid cycle: 23, 39
- Pyrimidine synthesis: 23, 22
- Tyrosine metabolism: 22, 30
- Lysine metabolism: 22, 24
- Flavonoid, isoflavonoid, and polyphenol metabolism: 22, 21
- Glycine, serine, alanine, and threonine metabolism: 21, 38
- Fatty acid oxidation: 21, 19
- Aminosugar metabolism: 20, 35
- Phenylalanine metabolism: 20, 30
- Biotin metabolism: 19, 13
- Histidine metabolism: 19, 26
- Peptide metabolism: 18, 9
- NAD metabolism: 18, 29
- Terpenoid backbone biosynthesis: 18, 17
- Inositol phosphate metabolism: 17, 22
- Purine catabolism: 17, 23
- Miscellaneous: 17, 33
- Propanoate metabolism: 16, 37
- Pyrimidine catabolism: 16, 20
- Tryptophan metabolism: 16, 28
- Vitamin B6 metabolism: 15, 20
- Vitamin B2 metabolism: 15, 18
- Thiamine metabolism: 14, 22
- CoA synthesis: 13, 12
- Glyoxylate and dicarboxylate metabolism: 13, 35
- Glutathione metabolism: 13, 23
- Purine synthesis: 13, 13
- Glutamate metabolism: 12, 17
- Sulfur metabolism: 12, 20
- Alanine and aspartate metabolism: 12, 18
- Galactose metabolism: 12, 20
- Butanoate metabolism: 11, 12
- Drug metabolism: 11, 2
- Beta-alanine metabolism: 9, 17
- Ascorbate and aldarate metabolism: 9, 16
- Aminobenzoate degradation: 9, 14
- Heme synthesis: 9, 10
- Urea cycle: 8, 20
- Sphingolipid metabolism: 8, 6
- N-glycan degradation: 7, 8
- Others: 7, 10
- Methane metabolism: 6, 7
- Plant polysaccharide degradation: 6, 4
- Nucleotide sugar metabolism: 6, 15
- Unassigned: 6, 21
- Cholesterol metabolism: 5, 6
- O-glycan degradation: 5, 4
- Nucleotide salvage pathway: 4, 6
- Phenylpropanoid biosynthesis: 4, 2
- Steroid metabolism: 4, 6
- Squalene and cholesterol synthesis: 4, 7
- Geraniol degradation: 4, 9
- Nitrogen metabolism: 4, 4
- Vitamin A metabolism: 4, 9
- Zeatin biosynthesis: 3, 3
- Fluorobenzoate degradation: 3, 1
- Tetrahydrobiopterin metabolism: 3, 2
- Primary amine metabolism: 3, 4
- Bile acid metabolism: 3, 2
- Fatty acid biosynthesis: 3, 2
- Taurine and hypotaurine metabolism: 3, 7
- Selenoamino acid metabolism: 3, 4
- ROS detoxification: 3, 10
- Chlorocyclohexane and chlorobenzene degradation: 2, 1
- Toluene degradation: 2, 3
- Atrazine degradation: 2, 2
- Benzoate degradation: 2, 3
- Oxidative phosphorylation: 2, 4
- Biosynthesis of siderophore group nonribosomal peptides: 2, 3
- Nicotine degradation: 2, 3
- tRNA Charging: 2, 3
- Xylene degradation: 2, 2
- Histone phosphorylation: 2, 5
- Limonene and pinene degradation: 2, 3
- Naphthalene degradation: 2, 2
- CoA catabolism: 2, 3
- Carbon fixation pathways in prokaryotes: 1, 4
- alpha-Linolenic acid metabolism: 1, 1
- Glycine, serine and threonine metabolism: 1, 1
- Phosphonate and phosphinate metabolism: 1, 1
- Transport, extracellular: 1, 0
- C5-branched dibasic acid metabolism: 1, 2
- Inorganic ion metabolism: 1, 1
- Arachidonic acid metabolism: 1, 2
- Alkaloid synthesis: 1, 1
- D-Arginine and D-ornithine metabolism: 1, 2
- Oxalate metabolism: 1, 1
- Cyanoamino acid metabolism: 1, 2
- Aminophosphonate metabolism: 1, 2
- Lipoate metabolism: 1, 2
- Phosphatidylinositol phosphate metabolism: 1, 1
- Carbon fixation in photosynthetic organisms: 1, 1
- Isoquinoline alkaloid biosynthesis: 1, 1
- Bile acid synthesis: 1, 6